# Nucleotide metabolism - Thermomonospora curvata
KEGG pathway tcu01232
Organism: Thermomonospora curvata (Prokaryotes > Bacteria > Actinomycetota > Thermomonospora)
Derived from the reference map by orthology, which does not show that the pathway is active here.
Class: Pathway map

Guanine ribonucleotide biosynthesis, IMP => GDP,GTP (module M00050, complete in this genome)
1. IMP => Xanthosine 5'-phosphate. IMP + NAD+ + H2O <=> Xanthosine 5'-phosphate + NADH + H+ (R01130, EC 1.1.1.205). Catalysed by IMP dehydrogenase: Tcur_4252, Tcur_4253.
2. Xanthosine 5'-phosphate => GMP. ATP + Xanthosine 5'-phosphate + Ammonia <=> AMP + Diphosphate + GMP (R01230, EC 6.3.5.2). Catalysed by GMP synthase (glutamine-hydrolysing): Tcur_4247. Alternatively: ATP + Xanthosine 5'-phosphate + L-Glutamine + H2O <=> AMP + Diphosphate + GMP + L-Glutamate (R01231, EC 6.3.5.2). Catalysed by GMP synthase (glutamine-hydrolysing): Tcur_4247.
3. GMP <=> GDP. ATP + GMP <=> ADP + GDP (R00332, EC 2.7.4.8). Catalysed by guanylate kinase: Tcur_0246, Tcur_3007.
4. GDP <=> GTP. ATP + GDP <=> ADP + GTP (R00330, EC 2.7.4.6). Catalysed by nucleoside-diphosphate kinase: Tcur_1538.

Pyrimidine ribonucleotide biosynthesis, UMP => UDP/UTP,CDP/CTP (module M00052, complete in this genome)
1. UMP <=> UDP. ATP + UMP <=> ADP + UDP (R00158, EC 2.7.4.22). Catalysed by uridylate kinase: Tcur_3408.
2. UDP <=> UTP. ATP + UDP <=> ADP + UTP (R00156, EC 2.7.4.6). Catalysed by nucleoside-diphosphate kinase: Tcur_1538.
3. UTP => CTP. ATP + UTP + Ammonia <=> ADP + Orthophosphate + CTP (R00571, EC 6.3.4.2). Catalysed by CTP synthase: Tcur_2836. Alternatively: ATP + UTP + L-Glutamine + H2O <=> ADP + Orthophosphate + CTP + L-Glutamate (R00573, EC 6.3.4.2). Catalysed by CTP synthase: Tcur_2836.
4. CTP <=> CDP. ATP + CDP <=> ADP + CTP (R00570, EC 2.7.4.6). Catalysed by nucleoside-diphosphate kinase: Tcur_1538.

Adenine ribonucleotide biosynthesis, IMP => ADP,ATP (module M00049, complete in this genome)
1. IMP => N6-(1,2-Dicarboxyethyl)-AMP. GTP + IMP + L-Aspartate <=> GDP + Orthophosphate + N6-(1,2-Dicarboxyethyl)-AMP (R01135, EC 6.3.4.4). Catalysed by adenylosuccinate synthase: Tcur_0203.
2. N6-(1,2-Dicarboxyethyl)-AMP => AMP. N6-(1,2-Dicarboxyethyl)-AMP <=> Fumarate + AMP (R01083, EC 4.3.2.2). Catalysed by adenylosuccinate lyase: Tcur_0196.
3. AMP <=> ADP. ATP + AMP <=> 2 ADP (R00127, EC 2.7.4.3). Catalysed by adenylate kinase: Tcur_4300.
4. ADP <=> ATP. ATP + NDP <=> ADP + Nucleoside triphosphate (R00331, EC 2.7.4.6). Catalysed by nucleoside-diphosphate kinase: Tcur_1538.

Deoxyribonucleotide biosynthesis, ADP/GDP/CDP/UDP => dATP/dGTP/dCTP/dUTP (module M00053, partly present)
1. ADP => dADP. dADP + Thioredoxin disulfide + H2O <=> Thioredoxin + ADP (R02017, EC 1.17.4.1). Catalysed by ribonucleoside-diphosphate reductase alpha chain: Tcur_1586.
2. dADP <=> dATP. ATP + dADP <=> ADP + dATP (R01137, EC 2.7.4.6). Catalysed by nucleoside-diphosphate kinase: Tcur_1538.
3. New starting compound: GDP => dGDP. dGDP + Thioredoxin disulfide + H2O <=> GDP + Thioredoxin (R02019, EC 1.17.4.1). Catalysed by ribonucleoside-diphosphate reductase alpha chain: Tcur_1586.
4. dGDP <=> dGTP. ATP + dGDP <=> ADP + dGTP (R01857, EC 2.7.4.6). Catalysed by nucleoside-diphosphate kinase: Tcur_1538.
5. New starting compound: CDP => dCDP. dCDP + Thioredoxin disulfide + H2O <=> Thioredoxin + CDP (R02024, EC 1.17.4.1). Catalysed by ribonucleoside-diphosphate reductase alpha chain: Tcur_1586.
6. dCDP <=> dCTP. ATP + dCDP <=> ADP + dCTP (R02326, EC 2.7.4.6). Catalysed by nucleoside-diphosphate kinase: Tcur_1538.
7. New starting compound: UDP <=> dUDP. dUDP + Thioredoxin disulfide + H2O <=> Thioredoxin + UDP (R02018, EC 1.17.4.1). Catalysed by ribonucleoside-diphosphate reductase alpha chain: Tcur_1586.
8. dUDP <=> dUTP. ATP + dUDP <=> ADP + dUTP (R02331, EC 2.7.4.6). Catalysed by nucleoside-diphosphate kinase: Tcur_1538.

Pyrimidine deoxyribonucleotide biosynthesis, UDP => dTTP (module M00938, partly present)
1. UDP <=> dUDP. Reaction R02018 (Tcur_1586), as in step 7 of module M00053.
2. dUDP <=> dUTP. Reaction R02331 (Tcur_1538), as in step 8 of module M00053.
3. dUTP => dUMP. dUTP + H2O <=> dUMP + Diphosphate (R02100, EC 3.6.1.23). Catalysed by dUTP diphosphatase: Tcur_1705.
4. dUMP => dTMP. 5,10-Methylenetetrahydrofolate + dUMP + NADPH + H+ <=> Tetrahydrofolate + dTMP + NADP+ (R06613, EC 2.1.1.148). Catalysed by thymidylate synthase (FAD): Tcur_2472.
5. dTMP => dTDP. ATP + dTMP <=> ADP + dTDP (R02094, EC 2.7.4.9). Catalysed by dTMP kinase: Tcur_4544.
6. dTDP <=> dTTP. ATP + dTDP <=> ADP + dTTP (R02093, EC 2.7.4.6). Catalysed by nucleoside-diphosphate kinase: Tcur_1538.

Adenine ribonucleotide degradation, AMP => Urate (module M00958, partly present)
1. AMP => IMP. Reaction R00181. No gene is listed for this step.
2. IMP => Inosine. IMP + H2O <=> Inosine + Orthophosphate (R01126, EC 3.1.3.5). Catalysed by 5'-nucleotidase / UDP-sugar diphosphatase: Tcur_1235.
3. From the substrate of step 1: AMP => Adenosine. AMP + H2O <=> Adenosine + Orthophosphate (R00183, EC 3.1.3.5). Catalysed by 5'-nucleotidase / UDP-sugar diphosphatase: Tcur_1235.
4. Adenosine => Inosine. Adenosine + H2O <=> Inosine + Ammonia (R01560, EC 3.5.4.4). Catalysed by adenosine deaminase: Tcur_4185, Tcur_4359; purine-nucleoside/S-methyl-5'-thioadenosine phosphorylase / adenosine deaminase: Tcur_3850.
5. Inosine <=> Hypoxanthine. Inosine + Orthophosphate <=> Hypoxanthine + alpha-D-Ribose 1-phosphate (R01863, EC 2.4.2.1). Catalysed by purine-nucleoside phosphorylase: Tcur_4182; purine-nucleoside/S-methyl-5'-thioadenosine phosphorylase / adenosine deaminase: Tcur_3850.
6. Hypoxanthine => Xanthine. Reaction R01768 or R01769. No gene is listed for this step.
7. Xanthine => Urate. Reaction R02103 or R02107. No gene is listed for this step.

Guanine ribonucleotide degradation, GMP => Urate (module M00959, partly present)
1. GMP => Guanosine. GMP + H2O <=> Guanosine + Orthophosphate (R01227, EC 3.1.3.5). Catalysed by 5'-nucleotidase / UDP-sugar diphosphatase: Tcur_1235.
2. Guanosine <=> Guanine. Guanosine + Orthophosphate <=> Guanine + alpha-D-Ribose 1-phosphate (R02147, EC 2.4.2.1). Catalysed by purine-nucleoside phosphorylase: Tcur_4182; purine-nucleoside/S-methyl-5'-thioadenosine phosphorylase / adenosine deaminase: Tcur_3850.
3. Guanine => Xanthine. Reaction R01676. No gene is listed for this step.
4. Xanthine => Urate. Reaction R02103 or R02107. No gene is listed for this step.

Further reactions
- Adenine <=> AMP. AMP + Diphosphate <=> Adenine + 5-Phospho-alpha-D-ribose 1-diphosphate (R00190, EC 2.4.2.7). Catalysed by adenine phosphoribosyltransferase: Tcur_2115.
- Hypoxanthine => IMP. IMP + Diphosphate <=> Hypoxanthine + 5-Phospho-alpha-D-ribose 1-diphosphate (R01132, EC 2.4.2.8). Catalysed by hypoxanthine phosphoribosyltransferase: Tcur_4506.
- GMP => IMP. IMP + Ammonia + NADP+ <=> GMP + NADPH + H+ (R01134, EC 1.7.1.7). Catalysed by GMP reductase: Tcur_2628.
- dGTP => Deoxyguanosine. dGTP + H2O <=> Deoxyguanosine + Triphosphate (R01856, EC 3.1.5.1). Catalysed by dGTPase: Tcur_3215.
- dGMP => Deoxyguanosine. dGMP + H2O <=> Deoxyguanosine + Orthophosphate (R01968, EC 3.1.3.5). Catalysed by 5'-nucleotidase / UDP-sugar diphosphatase: Tcur_1235.
- Deoxyguanosine <=> Guanine. Deoxyguanosine + Orthophosphate <=> Guanine + 2-Deoxy-D-ribose 1-phosphate (R01969, EC 2.4.2.1). Catalysed by purine-nucleoside phosphorylase: Tcur_4182.
- Guanine => GMP. GMP + Diphosphate <=> Guanine + 5-Phospho-alpha-D-ribose 1-diphosphate (R01229, EC 2.4.2.8). Catalysed by hypoxanthine phosphoribosyltransferase: Tcur_4506.
- dGMP <=> dGDP. ATP + dGMP <=> ADP + dGDP (R02090, EC 2.7.4.8). Catalysed by guanylate kinase: Tcur_0246, Tcur_3007.
- Uracil => UMP. UMP + Diphosphate <=> Uracil + 5-Phospho-alpha-D-ribose 1-diphosphate (R00966, EC 2.4.2.9). Catalysed by uracil phosphoribosyltransferase: Tcur_4937; pyrimidine operon attenuation protein / uracil phosphoribosyltransferase: Tcur_3016.
- UMP => Uridine. UMP + H2O <=> Uridine + Orthophosphate (R00963, EC 3.1.3.5). Catalysed by 5'-nucleotidase / UDP-sugar diphosphatase: Tcur_1235.
- CMP => Cytidine. CMP + H2O <=> Cytidine + Orthophosphate (R00511, EC 3.1.3.5). Catalysed by 5'-nucleotidase / UDP-sugar diphosphatase: Tcur_1235.
- CMP <=> CDP. ATP + CMP <=> ADP + CDP (R00512, EC 2.7.4.25). Catalysed by CMP/dCMP kinase: Tcur_2827.
- Cytidine => Uridine. Cytidine + H2O <=> Uridine + Ammonia (R01878, EC 3.5.4.5). Catalysed by cytidine deaminase: Tcur_4190.
- dUMP => dUDP. ATP + dUMP <=> ADP + dUDP (R02098, EC 2.7.4.9). Catalysed by dTMP kinase: Tcur_4544.
- dUMP => Deoxyuridine. dUMP + H2O <=> Deoxyuridine + Orthophosphate (R02102, EC 3.1.3.5). Catalysed by 5'-nucleotidase / UDP-sugar diphosphatase: Tcur_1235.
- dCMP => Deoxycytidine. dCMP + H2O <=> Deoxycytidine + Orthophosphate (R01664, EC 3.1.3.5). Catalysed by 5'-nucleotidase / UDP-sugar diphosphatase: Tcur_1235.
- dCMP <=> dCDP. ATP + dCMP <=> ADP + dCDP (R01665, EC 2.7.4.25). Catalysed by CMP/dCMP kinase: Tcur_2827.
- Deoxycytidine => Deoxyuridine. Deoxycytidine + H2O <=> Deoxyuridine + Ammonia (R02485, EC 3.5.4.5). Catalysed by cytidine deaminase: Tcur_4190.
- dCTP => dUTP. dCTP + H2O <=> dUTP + Ammonia (R02325, EC 3.5.4.13). Catalysed by dCTP deaminase: Tcur_0244.
- dTMP => Thymidine. dTMP + H2O <=> Thymidine + Orthophosphate (R01569, EC 3.1.3.5). Catalysed by 5'-nucleotidase / UDP-sugar diphosphatase: Tcur_1235.
- Thymidine <=> Thymine. Thymidine + Orthophosphate <=> Thymine + 2-Deoxy-D-ribose 1-phosphate (R01570, EC 2.4.2.4). Catalysed by thymidine phosphorylase: Tcur_4189.
- Adenosine <=> AMP. ATP + Adenosine <=> ADP + AMP (R00185, EC 2.7.1.20). Catalysed by adenosine kinase: Tcur_3081.
- Adenosine <=> Adenine. Adenosine + Orthophosphate <=> Adenine + alpha-D-Ribose 1-phosphate (R01561, EC 2.4.2.1). Catalysed by purine-nucleoside phosphorylase: Tcur_4182; purine-nucleoside/S-methyl-5'-thioadenosine phosphorylase / adenosine deaminase: Tcur_3850.
- Xanthine => Xanthosine 5'-phosphate. Xanthosine 5'-phosphate + Diphosphate <=> Xanthine + 5-Phospho-alpha-D-ribose 1-diphosphate (R02142, EC 2.4.2.8). Catalysed by hypoxanthine phosphoribosyltransferase: Tcur_4506.
- Xanthosine 5'-phosphate => Xanthosine. Xanthosine 5'-phosphate + H2O <=> Xanthosine + Orthophosphate (R02719, EC 3.1.3.5). Catalysed by 5'-nucleotidase / UDP-sugar diphosphatase: Tcur_1235.
- Xanthosine <=> Xanthine. Xanthosine + Orthophosphate <=> Xanthine + alpha-D-Ribose 1-phosphate (R02297, EC 2.4.2.1). Catalysed by purine-nucleoside phosphorylase: Tcur_4182.
- XTP => Xanthosine 5'-phosphate. XTP + H2O <=> Xanthosine 5'-phosphate + Diphosphate (R02720, EC 3.6.1.66). Catalysed by XTP/dITP diphosphohydrolase: Tcur_3864.
- dIDP <=> dITP. ATP + dIDP <=> ADP + dITP (R03530, EC 2.7.4.6). Catalysed by nucleoside-diphosphate kinase: Tcur_1538.
- dITP => 2'-Deoxyinosine 5'-phosphate. dITP + H2O <=> 2'-Deoxyinosine 5'-phosphate + Diphosphate (R03531, EC 3.6.1.66). Catalysed by XTP/dITP diphosphohydrolase: Tcur_3864.
- 2'-Deoxyinosine 5'-phosphate => Deoxyinosine. 2'-Deoxyinosine 5'-phosphate + H2O <=> Deoxyinosine + Orthophosphate (R12958, EC 3.1.3.5). Catalysed by 5'-nucleotidase / UDP-sugar diphosphatase: Tcur_1235.
- Deoxyinosine <=> Hypoxanthine. Deoxyinosine + Orthophosphate <=> Hypoxanthine + 2-Deoxy-D-ribose 1-phosphate (R02748, EC 2.4.2.1). Catalysed by purine-nucleoside phosphorylase: Tcur_4182.
- IDP <=> ITP. ATP + IDP <=> ADP + ITP (R00722, EC 2.7.4.6). Catalysed by nucleoside-diphosphate kinase: Tcur_1538.
- dAMP <=> dADP. ATP + dAMP <=> ADP + dADP (R01547, EC 2.7.4.3). Catalysed by adenylate kinase: Tcur_4300.
- dAMP => Deoxyadenosine. dAMP + H2O <=> Deoxyadenosine + Orthophosphate (R02088, EC 3.1.3.5). Catalysed by 5'-nucleotidase / UDP-sugar diphosphatase: Tcur_1235.
- Deoxyadenosine => Deoxyinosine. Deoxyadenosine + H2O <=> Deoxyinosine + Ammonia (R02556, EC 3.5.4.4). Catalysed by adenosine deaminase: Tcur_4185, Tcur_4359.
- Deoxyadenosine <=> Adenine. Deoxyadenosine + Orthophosphate <=> Adenine + 2-Deoxy-D-ribose 1-phosphate (R02557, EC 2.4.2.1). Catalysed by purine-nucleoside phosphorylase: Tcur_4182.

Modules complete in this genome
- Adenine ribonucleotide biosynthesis, IMP => ADP,ATP (M00049)
- Guanine ribonucleotide biosynthesis, IMP => GDP,GTP (M00050)
- Pyrimidine ribonucleotide biosynthesis, UMP => UDP/UTP,CDP/CTP (M00052)
